# Galactose metabolism - Pseudomonas aeruginosa PAO1-VE2
KEGG pathway paei00052
Organism: Pseudomonas aeruginosa PAO1-VE2 (Prokaryotes > Bacteria > other Gammaproteobacteria > Pseudomonas)
The steps and any description are KEGG's general ones. This genome's genes are matched to them by orthology.
Class: Metabolism > Carbohydrate metabolism

## Reactions
  UDP-alpha-D-galactose <=> UDP-glucose. UDP-glucose <=> UDP-alpha-D-galactose (R00291, EC 5.1.3.2). Catalysed by UDP-glucose 4-epimerase: galE (N296_1425), N296_4197.
  alpha-D-Glucose <=> alpha-D-Glucose 6-phosphate. ATP + alpha-D-Glucose <=> ADP + alpha-D-Glucose 6-phosphate (R01786, EC 2.7.1.2). Catalysed by glucokinase: glk (N296_3304).
  D-Glucose 1-phosphate <=> UDP-glucose. UTP + D-Glucose 1-phosphate <=> Diphosphate + UDP-glucose (R00289, EC 2.7.7.9). Catalysed by UTP--glucose-1-phosphate uridylyltransferase: galU (N296_2087).
  D-Glucose 1-phosphate <=> alpha-D-Glucose 6-phosphate (R00959, EC 5.4.2.2). Catalysed by phosphomannomutase / phosphoglucomutase: algC (N296_5502).
